Pathway: Folate transport and metabolism - Streptococcus thermophilus ASCC 1275
KEGG pathway sthe04981
Organism: Streptococcus thermophilus ASCC 1275 (Prokaryotes > Bacteria > Bacilli > Streptococcus)
Genes are placed on KEGG's reference pathway by orthology. The organism may not use every step.
Only part of this genome's gene assignments is listed here.
Class: Organismal Systems > Digestive system

[Genes]
* T303_04050: dihydrofolate reductase [K00287; EC 1.5.1.3]
* T303_04075: homocysteine S-methyltransferase [K00547; EC 2.1.1.10]
* T303_04045: thymidylate synthase [K00560; EC 2.1.1.45]
* glyA (T303_04975): glycine hydroxymethyltransferase [K00600; EC 2.1.2.1]
* T303_00115: 5-formyltetrahydrofolate cyclo-ligase [K01934; EC 6.3.3.2]
